S80_minglc_871_04-11-2021 (andreas-wagner-uzh/community-assembly-2022): Butanoate metabolism
Organism: an organism or community that the file does not name
8 reactions.
The model file names no subsystems; reactions are grouped by the subsystem or pathway that their identifiers have in BiGG, VMH, KEGG or MetaCyc, so a group may be only a fragment of its pathway.

- H2O + aacoa -> CoA + acac in the cytosol. Acetoacetyl-CoA hydrolase, no gene assigned.
- NADH + H+ + btal <-> NAD + n-Butanol in the cytosol. rxn02527, no gene assigned.
- NADPH + H+ + btal <-> NADP + n-Butanol in the cytosol. rxn02528, no gene assigned.
- ATP + CoA + but -> PPi + AMP + btcoa in the cytosol. Butanoate:CoA ligase (AMP-forming), no gene assigned.
- NADH + H+ + ACTN -> NAD + (S,S)-2,3-Butanediol in the cytosol. (S,S)-Butane-2,3-diol:NAD+ oxidoreductase, no gene assigned.
- Maleate -> fum in the cytosol. Maleate cis-trans-isomerase, no gene assigned.
- 2-Oxoglutarate + fadh2 -> FAD + 2-Hydroxyglutarate in the cytosol. 2-Hydroxyglutarate:(acceptor) 2-oxidoreductase, no gene assigned.
- Acetyl-CoA + 2-Hydroxyglutarate <-> Acetate + 2-Hydroxyglutaryl-CoA in the cytosol. (E)-Glutaconate CoA-transferase, no gene assigned.